Pre-synaptic neuron GSMM (SchroederLabWSU/ecMMU1868-TPS): Drug metabolism (part 8 of 11)
Organism: Mus musculus
1421 reactions and 65 genes.

973. Glucuronidation of 4-OH-midazolam in enterocytes
   4-OH-midazolam [endoplasmic_reticulum] + 0.0117978 prot_Q8VCN3 [cytoplasm] + Uridine-5'-Diphosphate-Glucuronate [endoplasmic_reticulum] -> 4-OH-midazolam-glucuronide [endoplasmic_reticulum] + H+ [endoplasmic_reticulum] + Uridine Diphosphate [endoplasmic_reticulum]
   Genes: Ugt2b37

974. Glucuronidation of 4-OH-midazolam in enterocytes
   4-OH-midazolam [endoplasmic_reticulum] + 0.0118091 prot_Q8K169 [cytoplasm] + Uridine-5'-Diphosphate-Glucuronate [endoplasmic_reticulum] -> 4-OH-midazolam-glucuronide [endoplasmic_reticulum] + H+ [endoplasmic_reticulum] + Uridine Diphosphate [endoplasmic_reticulum]
   Genes: Ugt2b5

975. Glucuronidation of 4-OH-midazolam in enterocytes
   4-OH-midazolam [endoplasmic_reticulum] + 0.0113713 prot_B7ZP03 [cytoplasm] + Uridine-5'-Diphosphate-Glucuronate [endoplasmic_reticulum] -> 4-OH-midazolam-glucuronide [endoplasmic_reticulum] + H+ [endoplasmic_reticulum] + Uridine Diphosphate [endoplasmic_reticulum]
   Genes: Ugt2b36

976. Glucuronidation of 4-OH-midazolam in enterocytes
   4-OH-midazolam [endoplasmic_reticulum] + 0.0117464 prot_Q3UEI8 [cytoplasm] + Uridine-5'-Diphosphate-Glucuronate [endoplasmic_reticulum] -> 4-OH-midazolam-glucuronide [endoplasmic_reticulum] + H+ [endoplasmic_reticulum] + Uridine Diphosphate [endoplasmic_reticulum]
   Genes: Ugt2b35

977. Glucuronidation of 4-OH-midazolam in enterocytes
   4-OH-midazolam [endoplasmic_reticulum] + 0.01167 prot_Q8R084 [cytoplasm] + Uridine-5'-Diphosphate-Glucuronate [endoplasmic_reticulum] -> 4-OH-midazolam-glucuronide [endoplasmic_reticulum] + H+ [endoplasmic_reticulum] + Uridine Diphosphate [endoplasmic_reticulum]
   Genes: Ugt2b1

978. Oxidation of midazolam to 4-OH-midazolam in hepatocytes
   H+ [endoplasmic_reticulum] + Midazolam [endoplasmic_reticulum] + NADPH [endoplasmic_reticulum] + Oxygen [endoplasmic_reticulum] + 0.13059 prot_D3Z707 [cytoplasm] -> 4-OH-midazolam [endoplasmic_reticulum] + H2O [endoplasmic_reticulum] + NADP+ [endoplasmic_reticulum]
   Genes: Cyp3a25

979. 4OHMDZitr
   4-OH-midazolam [endoplasmic_reticulum] -> 4-OH-midazolam [cytoplasm]

980. 4OHMDZitr (reversible)
   4-OH-midazolam [cytoplasm] -> 4-OH-midazolam [endoplasmic_reticulum]

981. Efflux of 4-OH-midazolam into hepatic vein
   4-OH-midazolam [cytoplasm] -> 4-OH-midazolam [extracellular]

982. Efflux of 4-OH-midazolam into hepatic vein (reversible)
   4-OH-midazolam [extracellular] -> 4-OH-midazolam [cytoplasm]

983. Oxidation of midazolam to 4-OH-midazolam in hepatocytes
   H+ [endoplasmic_reticulum] + Midazolam [endoplasmic_reticulum] + NADPH [endoplasmic_reticulum] + Oxygen [endoplasmic_reticulum] + 0.526455 prot_Q3UW87 [cytoplasm] -> 4-OH-midazolam [endoplasmic_reticulum] + H2O [endoplasmic_reticulum] + NADP+ [endoplasmic_reticulum]
   Genes: Cyp3a13

984. Oxidation of midazolam to 4-OH-midazolam in hepatocytes
   H+ [endoplasmic_reticulum] + Midazolam [endoplasmic_reticulum] + NADPH [endoplasmic_reticulum] + Oxygen [endoplasmic_reticulum] + 0.357375 prot_Q2KHL4 [cytoplasm] -> 4-OH-midazolam [endoplasmic_reticulum] + H2O [endoplasmic_reticulum] + NADP+ [endoplasmic_reticulum]
   Genes: Cyp3a16

985. Oxidation of midazolam to 4-OH-midazolam in hepatocytes
   H+ [endoplasmic_reticulum] + Midazolam [endoplasmic_reticulum] + NADPH [endoplasmic_reticulum] + Oxygen [endoplasmic_reticulum] + 3.34191 prot_Q9EQW4 [cytoplasm] -> 4-OH-midazolam [endoplasmic_reticulum] + H2O [endoplasmic_reticulum] + NADP+ [endoplasmic_reticulum]
   Genes: Cyp3a44

986. Oxidation of midazolam to 4-OH-midazolam in hepatocytes
   H+ [endoplasmic_reticulum] + Midazolam [endoplasmic_reticulum] + NADPH [endoplasmic_reticulum] + Oxygen [endoplasmic_reticulum] + 0.304686 prot_Q3UEN8 [cytoplasm] -> 4-OH-midazolam [endoplasmic_reticulum] + H2O [endoplasmic_reticulum] + NADP+ [endoplasmic_reticulum]
   Genes: Cyp3a11

987. Oxidation of midazolam to 4-OH-midazolam in hepatocytes
   H+ [endoplasmic_reticulum] + Midazolam [endoplasmic_reticulum] + NADPH [endoplasmic_reticulum] + Oxygen [endoplasmic_reticulum] + 0.228801 prot_A0A0G2JE14 [cytoplasm] -> 4-OH-midazolam [endoplasmic_reticulum] + H2O [endoplasmic_reticulum] + NADP+ [endoplasmic_reticulum]
   Genes: Cyp3a59

988. Oxidation of midazolam to 4-OH-midazolam in hepatocytes
   H+ [endoplasmic_reticulum] + Midazolam [endoplasmic_reticulum] + NADPH [endoplasmic_reticulum] + Oxygen [endoplasmic_reticulum] + 1.23229 prot_D3YYZ0 [cytoplasm] -> 4-OH-midazolam [endoplasmic_reticulum] + H2O [endoplasmic_reticulum] + NADP+ [endoplasmic_reticulum]
   Genes: Cyp3a57

989. Oxidation of midazolam to 4-OH-midazolam in hepatocytes
   H+ [endoplasmic_reticulum] + Midazolam [endoplasmic_reticulum] + NADPH [endoplasmic_reticulum] + Oxygen [endoplasmic_reticulum] + 0.224103 prot_Q9JMA7 [cytoplasm] -> 4-OH-midazolam [endoplasmic_reticulum] + H2O [endoplasmic_reticulum] + NADP+ [endoplasmic_reticulum]
   Genes: Cyp3a41b

990. Oxidation of midazolam to 4-OH-midazolam in hepatocytes
   H+ [endoplasmic_reticulum] + Midazolam [endoplasmic_reticulum] + NADPH [endoplasmic_reticulum] + Oxygen [endoplasmic_reticulum] + 0.131597 prot_Q9JMA7 [cytoplasm] -> 4-OH-midazolam [endoplasmic_reticulum] + H2O [endoplasmic_reticulum] + NADP+ [endoplasmic_reticulum]
   Genes: Cyp3a41a

991. Excretion of 6-alpha-OH-gliclazide into bile
   6-alpha-OH-gliclazide [cytoplasm] + ATP [cytoplasm] + H2O [cytoplasm] -> 6-alpha-OH-gliclazide [extracellular] + ADP [cytoplasm] + H+ [cytoplasm] + Orthophosphate [cytoplasm]

992. Excretion of 6-alpha-OH-gliclazide into hepatic vein (reversible)
   6-alpha-OH-gliclazide [extracellular] -> 6-alpha-OH-gliclazide [cytoplasm]

993. 6AHGLZitr (reversible)
   6-alpha-OH-gliclazide [cytoplasm] -> 6-alpha-OH-gliclazide [endoplasmic_reticulum]

994. 6AHGLZitr
   6-alpha-OH-gliclazide [endoplasmic_reticulum] -> 6-alpha-OH-gliclazide [cytoplasm]

995. Excretion of 6-alpha-OH-gliclazide into hepatic vein
   6-alpha-OH-gliclazide [cytoplasm] -> 6-alpha-OH-gliclazide [extracellular]

996. Oxidation of gliclazide to 6-alpha-OH-gliclazide in hepatocytes
   Gliclazide [endoplasmic_reticulum] + H+ [endoplasmic_reticulum] + NADPH [endoplasmic_reticulum] + Oxygen [endoplasmic_reticulum] + 0.912804 prot_standard [cytoplasm] -> 6-alpha-OH-gliclazide [endoplasmic_reticulum] + H2O [endoplasmic_reticulum] + NADP+ [endoplasmic_reticulum]

997. Excretion of 6-beta-OH-gliclazide into bile
   6-beta-OH-gliclazide [cytoplasm] + ATP [cytoplasm] + H2O [cytoplasm] -> 6-beta-OH-gliclazide [extracellular] + ADP [cytoplasm] + H+ [cytoplasm] + Orthophosphate [cytoplasm]

998. Excretion of 6-beta-OH-gliclazide into hepatic vein (reversible)
   6-beta-OH-gliclazide [extracellular] -> 6-beta-OH-gliclazide [cytoplasm]

999. 6BHGLZitr (reversible)
   6-beta-OH-gliclazide [cytoplasm] -> 6-beta-OH-gliclazide [endoplasmic_reticulum]

1000. Glucuronidation of 6-beta-OH-gliclazide-glucuronide in hepatocytes
   6-beta-OH-gliclazide [endoplasmic_reticulum] + 0.912804 prot_standard [cytoplasm] + Uridine-5'-Diphosphate-Glucuronate [endoplasmic_reticulum] -> 6-beta-OH-gliclazide-glucuronide [endoplasmic_reticulum] + H+ [endoplasmic_reticulum] + Uridine Diphosphate [endoplasmic_reticulum]

1001. 6BHGLZGLCitr
   6-beta-OH-gliclazide-glucuronide [endoplasmic_reticulum] -> 6-beta-OH-gliclazide-glucuronide [cytoplasm]

1002. Excretion of 6-beta-OH-gliclazide-glucuronide into bile
   6-beta-OH-gliclazide-glucuronide [cytoplasm] + ATP [cytoplasm] + H2O [cytoplasm] -> 6-beta-OH-gliclazide-glucuronide [extracellular] + ADP [cytoplasm] + H+ [cytoplasm] + Orthophosphate [cytoplasm]

1003. Excretion of 6-beta-OH-gliclazide-glucuronide into hepatic vein (reversible)
   6-beta-OH-gliclazide-glucuronide [extracellular] -> 6-beta-OH-gliclazide-glucuronide [cytoplasm]

1004. 6BHGLZGLCitr (reversible)
   6-beta-OH-gliclazide-glucuronide [cytoplasm] -> 6-beta-OH-gliclazide-glucuronide [endoplasmic_reticulum]

1005. Excretion of 6-beta-OH-gliclazide-glucuronide into hepatic vein
   6-beta-OH-gliclazide-glucuronide [cytoplasm] -> 6-beta-OH-gliclazide-glucuronide [extracellular]

1006. 6BHGLZitr
   6-beta-OH-gliclazide [endoplasmic_reticulum] -> 6-beta-OH-gliclazide [cytoplasm]

1007. Excretion of 6-beta-OH-gliclazide into hepatic vein
   6-beta-OH-gliclazide [cytoplasm] -> 6-beta-OH-gliclazide [extracellular]

1008. Oxidation of gliclazide to 6-beta-OH-gliclazide in hepatocytes
   Gliclazide [endoplasmic_reticulum] + H+ [endoplasmic_reticulum] + NADPH [endoplasmic_reticulum] + Oxygen [endoplasmic_reticulum] + 288.067 prot_D6RJ25 [cytoplasm] -> 6-beta-OH-gliclazide [endoplasmic_reticulum] + H2O [endoplasmic_reticulum] + NADP+ [endoplasmic_reticulum]
   Genes: Cyp2c66

1009. Oxidation of gliclazide to 6-beta-OH-gliclazide in hepatocytes
   Gliclazide [endoplasmic_reticulum] + H+ [endoplasmic_reticulum] + NADPH [endoplasmic_reticulum] + Oxygen [endoplasmic_reticulum] + 0.127567 prot_Q148B1 [cytoplasm] -> 6-beta-OH-gliclazide [endoplasmic_reticulum] + H2O [endoplasmic_reticulum] + NADP+ [endoplasmic_reticulum]
   Genes: Cyp2c65

1010. Oxidation of gliclazide to 6-beta-OH-gliclazide in hepatocytes
   Gliclazide [endoplasmic_reticulum] + H+ [endoplasmic_reticulum] + NADPH [endoplasmic_reticulum] + Oxygen [endoplasmic_reticulum] + 0.127608 prot_P56655 [cytoplasm] -> 6-beta-OH-gliclazide [endoplasmic_reticulum] + H2O [endoplasmic_reticulum] + NADP+ [endoplasmic_reticulum]
   Genes: Cyp2c38

1011. Oxidation of gliclazide to 6-beta-OH-gliclazide in hepatocytes
   Gliclazide [endoplasmic_reticulum] + H+ [endoplasmic_reticulum] + NADPH [endoplasmic_reticulum] + Oxygen [endoplasmic_reticulum] + 0.126443 prot_Q64458 [cytoplasm] -> 6-beta-OH-gliclazide [endoplasmic_reticulum] + H2O [endoplasmic_reticulum] + NADP+ [endoplasmic_reticulum]
   Genes: Cyp2c29

1012. Oxidation of gliclazide to 6-beta-OH-gliclazide in hepatocytes
   Gliclazide [endoplasmic_reticulum] + H+ [endoplasmic_reticulum] + NADPH [endoplasmic_reticulum] + Oxygen [endoplasmic_reticulum] + 0.126695 prot_P56656 [cytoplasm] -> 6-beta-OH-gliclazide [endoplasmic_reticulum] + H2O [endoplasmic_reticulum] + NADP+ [endoplasmic_reticulum]
   Genes: Cyp2c39

1013. Oxidation of gliclazide to 6-beta-OH-gliclazide in hepatocytes
   Gliclazide [endoplasmic_reticulum] + H+ [endoplasmic_reticulum] + NADPH [endoplasmic_reticulum] + Oxygen [endoplasmic_reticulum] + 10.2836 prot_Q91W87 [cytoplasm] -> 6-beta-OH-gliclazide [endoplasmic_reticulum] + H2O [endoplasmic_reticulum] + NADP+ [endoplasmic_reticulum]
   Genes: Cyp2d22

1014. 6HLVSTACIDitr
   6'-beta-hydroxy-lovastatin-acid form [endoplasmic_reticulum] -> 6'-beta-hydroxy-lovastatin-acid form [cytoplasm]

1015. 6HLVSTACIDitr (reversible)
   6'-beta-hydroxy-lovastatin-acid form [cytoplasm] -> 6'-beta-hydroxy-lovastatin-acid form [endoplasmic_reticulum]

1016. Acid catalyzed rearrangement of 6-beta-hydroxy-lovastatin-acid form
   6'-beta-hydroxy-lovastatin-acid form + 0.912804 prot_standard -> 3'-hydroxy-iso-delta-4',5'-hydroxy acid form of lovastatin  (cytoplasm)

1017. Release of 3-hydroxy-iso-delta-4,5-hydroxy acid form of lovastatin into bile
   ATP [cytoplasm] + H2O [cytoplasm] + 3'-hydroxy-iso-delta-4',5'-hydroxy acid form of lovastatin [cytoplasm] + 0.672299 prot_A0A0G2JF49 [cytoplasm] -> ADP [cytoplasm] + H+ [cytoplasm] + 3'-hydroxy-iso-delta-4',5'-hydroxy acid form of lovastatin [extracellular] + Orthophosphate [cytoplasm]
   Genes: Abcb1b

1018. Conversion of lactone form of 6-beta-hydroxy-lovastatin to acid form
   6'-beta-hydroxy-lovastatin lactone form + H2O + 1.55739 prot_Q99JS7 -> 6'-beta-hydroxy-lovastatin-acid form + H+  (cytoplasm)
   Genes: Pon3

1019. 6HLVSTitr
   6'-beta-hydroxy-lovastatin lactone form [endoplasmic_reticulum] -> 6'-beta-hydroxy-lovastatin lactone form [cytoplasm]

1020. 6HLVSTitr (reversible)
   6'-beta-hydroxy-lovastatin lactone form [cytoplasm] -> 6'-beta-hydroxy-lovastatin lactone form [endoplasmic_reticulum]

1021. Uptake of 6-beta-hydroxy-lovastatin by hepatocytes (reversible)
   6'-beta-hydroxy-lovastatin lactone form [cytoplasm] -> 6'-beta-hydroxy-lovastatin lactone form [extracellular]

1022. Uptake of 6-beta-hydroxy-lovastatin by hepatocytes
   6'-beta-hydroxy-lovastatin lactone form [extracellular] -> 6'-beta-hydroxy-lovastatin lactone form [cytoplasm]

1023. Conversion of lactone form of 6-exomethylene-lovastatin to acid form
   6'-exomethylene-lovastatin lactone form + H2O + 1.55739 prot_Q99JS7 -> 6'-exomethylene-lovastatin-acid form + H+  (cytoplasm)
   Genes: Pon3

1024. 6MELVACIDitr (reversible)
   6'-exomethylene-lovastatin-acid form [cytoplasm] -> 6'-exomethylene-lovastatin-acid form [endoplasmic_reticulum]

1025. 6MELVACIDitr
   6'-exomethylene-lovastatin-acid form [endoplasmic_reticulum] -> 6'-exomethylene-lovastatin-acid form [cytoplasm]

1026. Release of 6-exomethylene-lovastatin-acid form into bile
   6'-exomethylene-lovastatin-acid form [cytoplasm] + ATP [cytoplasm] + H2O [cytoplasm] + 0.672299 prot_A0A0G2JF49 [cytoplasm] -> 6'-exomethylene-lovastatin-acid form [extracellular] + ADP [cytoplasm] + H+ [cytoplasm] + Orthophosphate [cytoplasm]
   Genes: Abcb1b

1027. 6MELVSTitr
   6'-exomethylene-lovastatin lactone form [endoplasmic_reticulum] -> 6'-exomethylene-lovastatin lactone form [cytoplasm]

1028. 6MELVSTitr (reversible)
   6'-exomethylene-lovastatin lactone form [cytoplasm] -> 6'-exomethylene-lovastatin lactone form [endoplasmic_reticulum]

1029. Uptake of 6-exomethylene-lovastatin by hepatocytes (reversible)
   6'-exomethylene-lovastatin lactone form [cytoplasm] -> 6'-exomethylene-lovastatin lactone form [extracellular]

1030. Uptake of 6-exomethylene-lovastatin by hepatocytes
   6'-exomethylene-lovastatin lactone form [extracellular] -> 6'-exomethylene-lovastatin lactone form [cytoplasm]

1031. Excretion of 7-alpha-OH-gliclazide into bile
   7-alpha-OH-gliclazide [cytoplasm] + ATP [cytoplasm] + H2O [cytoplasm] -> 7-alpha-OH-gliclazide [extracellular] + ADP [cytoplasm] + H+ [cytoplasm] + Orthophosphate [cytoplasm]

1032. Excretion of 7-alpha-OH-gliclazide into hepatic vein (reversible)
   7-alpha-OH-gliclazide [extracellular] -> 7-alpha-OH-gliclazide [cytoplasm]

1033. 7AHGLZitr (reversible)
   7-alpha-OH-gliclazide [cytoplasm] -> 7-alpha-OH-gliclazide [endoplasmic_reticulum]

1034. 7AHGLZitr
   7-alpha-OH-gliclazide [endoplasmic_reticulum] -> 7-alpha-OH-gliclazide [cytoplasm]

1035. Excretion of 7-alpha-OH-gliclazide into hepatic vein
   7-alpha-OH-gliclazide [cytoplasm] -> 7-alpha-OH-gliclazide [extracellular]

1036. Oxidation of gliclazide to 7-alpha-OH-gliclazide in hepatocytes
   Gliclazide [endoplasmic_reticulum] + H+ [endoplasmic_reticulum] + NADPH [endoplasmic_reticulum] + Oxygen [endoplasmic_reticulum] + 0.912804 prot_standard [cytoplasm] -> 7-alpha-OH-gliclazide [endoplasmic_reticulum] + H2O [endoplasmic_reticulum] + NADP+ [endoplasmic_reticulum]

1037. Excretion of 7-beta-OH-gliclazide into bile
   7-beta-OH-gliclazide [cytoplasm] + ATP [cytoplasm] + H2O [cytoplasm] -> 7-beta-OH-gliclazide [extracellular] + ADP [cytoplasm] + H+ [cytoplasm] + Orthophosphate [cytoplasm]

1038. Excretion of 7-beta-OH-gliclazide into hepatic vein (reversible)
   7-beta-OH-gliclazide [extracellular] -> 7-beta-OH-gliclazide [cytoplasm]

1039. 7BHGLZitr (reversible)
   7-beta-OH-gliclazide [cytoplasm] -> 7-beta-OH-gliclazide [endoplasmic_reticulum]

1040. Glucuronidation of 7-beta-OH-gliclazide-glucuronide in hepatocytes
   7-beta-OH-gliclazide [endoplasmic_reticulum] + 0.912804 prot_standard [cytoplasm] + Uridine-5'-Diphosphate-Glucuronate [endoplasmic_reticulum] -> 7-beta-OH-gliclazide-glucuronide [endoplasmic_reticulum] + H+ [endoplasmic_reticulum] + Uridine Diphosphate [endoplasmic_reticulum]

1041. 7BHGLZGLCitr
   7-beta-OH-gliclazide-glucuronide [endoplasmic_reticulum] -> 7-beta-OH-gliclazide-glucuronide [cytoplasm]

1042. Excretion of 7-beta-OH-gliclazide-glucuronide into bile
   7-beta-OH-gliclazide-glucuronide [cytoplasm] + ATP [cytoplasm] + H2O [cytoplasm] -> 7-beta-OH-gliclazide-glucuronide [extracellular] + ADP [cytoplasm] + H+ [cytoplasm] + Orthophosphate [cytoplasm]

1043. Excretion of 7-beta-OH-gliclazide-glucuronide into hepatic vein (reversible)
   7-beta-OH-gliclazide-glucuronide [extracellular] -> 7-beta-OH-gliclazide-glucuronide [cytoplasm]

1044. 7BHGLZGLCitr (reversible)
   7-beta-OH-gliclazide-glucuronide [cytoplasm] -> 7-beta-OH-gliclazide-glucuronide [endoplasmic_reticulum]

1045. Excretion of 7-beta-OH-gliclazide-glucuronide into hepatic vein
   7-beta-OH-gliclazide-glucuronide [cytoplasm] -> 7-beta-OH-gliclazide-glucuronide [extracellular]

1046. 7BHGLZitr
   7-beta-OH-gliclazide [endoplasmic_reticulum] -> 7-beta-OH-gliclazide [cytoplasm]

1047. Excretion of 7-beta-OH-gliclazide into hepatic vein
   7-beta-OH-gliclazide [cytoplasm] -> 7-beta-OH-gliclazide [extracellular]

1048. Oxidation of gliclazide to 7-beta-OH-gliclazide in hepatocytes
   Gliclazide [endoplasmic_reticulum] + H+ [endoplasmic_reticulum] + NADPH [endoplasmic_reticulum] + Oxygen [endoplasmic_reticulum] + 0.126443 prot_Q64458 [cytoplasm] -> 7-beta-OH-gliclazide [endoplasmic_reticulum] + H2O [endoplasmic_reticulum] + NADP+ [endoplasmic_reticulum]
   Genes: Cyp2c29

1049. Oxidation of gliclazide to 7-beta-OH-gliclazide in hepatocytes
   Gliclazide [endoplasmic_reticulum] + H+ [endoplasmic_reticulum] + NADPH [endoplasmic_reticulum] + Oxygen [endoplasmic_reticulum] + 0.127608 prot_P56655 [cytoplasm] -> 7-beta-OH-gliclazide [endoplasmic_reticulum] + H2O [endoplasmic_reticulum] + NADP+ [endoplasmic_reticulum]
   Genes: Cyp2c38

1050. Oxidation of gliclazide to 7-beta-OH-gliclazide in hepatocytes
   Gliclazide [endoplasmic_reticulum] + H+ [endoplasmic_reticulum] + NADPH [endoplasmic_reticulum] + Oxygen [endoplasmic_reticulum] + 0.126695 prot_P56656 [cytoplasm] -> 7-beta-OH-gliclazide [endoplasmic_reticulum] + H2O [endoplasmic_reticulum] + NADP+ [endoplasmic_reticulum]
   Genes: Cyp2c39

1051. Oxidation of gliclazide to 7-beta-OH-gliclazide in hepatocytes
   Gliclazide [endoplasmic_reticulum] + H+ [endoplasmic_reticulum] + NADPH [endoplasmic_reticulum] + Oxygen [endoplasmic_reticulum] + 288.067 prot_D6RJ25 [cytoplasm] -> 7-beta-OH-gliclazide [endoplasmic_reticulum] + H2O [endoplasmic_reticulum] + NADP+ [endoplasmic_reticulum]
   Genes: Cyp2c66

1052. Oxidation of gliclazide to 7-beta-OH-gliclazide in hepatocytes
   Gliclazide [endoplasmic_reticulum] + H+ [endoplasmic_reticulum] + NADPH [endoplasmic_reticulum] + Oxygen [endoplasmic_reticulum] + 0.127567 prot_Q148B1 [cytoplasm] -> 7-beta-OH-gliclazide [endoplasmic_reticulum] + H2O [endoplasmic_reticulum] + NADP+ [endoplasmic_reticulum]
   Genes: Cyp2c65

1053. Glucuronidation of acetaminophen in hepatocytes
   acetaminophen/paracetamol [endoplasmic_reticulum] + 0.0117232 prot_Q6XL46 [cytoplasm] + Uridine-5'-Diphosphate-Glucuronate [endoplasmic_reticulum] -> Acetaminophen glucuronide [endoplasmic_reticulum] + H+ [endoplasmic_reticulum] + Uridine Diphosphate [endoplasmic_reticulum]
   Genes: Ugt1a9

1054. ACMPGLUitr
   Acetaminophen glucuronide [endoplasmic_reticulum] -> Acetaminophen glucuronide [cytoplasm]

1055. ACMPGLUitr (reversible)
   Acetaminophen glucuronide [cytoplasm] -> Acetaminophen glucuronide [endoplasmic_reticulum]

1056. Efflux of acetaminophen-glucuronide-conjugate from enterocytes into portal blood
   Acetaminophen glucuronide [cytoplasm] + ATP [cytoplasm] + H2O [cytoplasm] + 0.858197 prot_Q9CVX4 [cytoplasm] -> Acetaminophen glucuronide [extracellular] + ADP [cytoplasm] + H+ [cytoplasm] + Orthophosphate [cytoplasm]
   Genes: Abcc3

1057. Uptake of acetaminophen-glucuronide-conjugate by the hepatocytes
   Acetaminophen glucuronide [extracellular] + ATP [cytoplasm] + H2O [cytoplasm] + 0.858197 prot_Q9CVX4 [cytoplasm] -> Acetaminophen glucuronide [cytoplasm] + ADP [cytoplasm] + H+ [cytoplasm] + Orthophosphate [cytoplasm]
   Genes: Abcc3

1058. Glucuronidation of acetaminophen in hepatocytes
   acetaminophen/paracetamol [endoplasmic_reticulum] + 0.00440014 prot_D3Z7G0 [cytoplasm] + Uridine-5'-Diphosphate-Glucuronate [endoplasmic_reticulum] -> Acetaminophen glucuronide [endoplasmic_reticulum] + H+ [endoplasmic_reticulum] + Uridine Diphosphate [endoplasmic_reticulum]
   Genes: Ugt1a10

1059. Glucuronidation of acetaminophen in hepatocytes
   acetaminophen/paracetamol [endoplasmic_reticulum] + 0.0035425 prot_D3YZE6 [cytoplasm] + Uridine-5'-Diphosphate-Glucuronate [endoplasmic_reticulum] -> Acetaminophen glucuronide [endoplasmic_reticulum] + H+ [endoplasmic_reticulum] + Uridine Diphosphate [endoplasmic_reticulum]
   Genes: Ugt1a6a

1060. Glucuronidation of acetaminophen in hepatocytes
   acetaminophen/paracetamol [endoplasmic_reticulum] + 0.00281076 prot_D6RH94 [cytoplasm] + Uridine-5'-Diphosphate-Glucuronate [endoplasmic_reticulum] -> Acetaminophen glucuronide [endoplasmic_reticulum] + H+ [endoplasmic_reticulum] + Uridine Diphosphate [endoplasmic_reticulum]
   Genes: Ugt1a7c

1061. Glucuronidation of acetaminophen in hepatocytes
   acetaminophen/paracetamol [endoplasmic_reticulum] + 0.0117348 prot_K9J7B2 [cytoplasm] + Uridine-5'-Diphosphate-Glucuronate [endoplasmic_reticulum] -> Acetaminophen glucuronide [endoplasmic_reticulum] + H+ [endoplasmic_reticulum] + Uridine Diphosphate [endoplasmic_reticulum]
   Genes: Ugt1a6b

1062. Glucuronidation of acetaminophen in hepatocytes
   acetaminophen/paracetamol [endoplasmic_reticulum] + 0.0116487 prot_Q63886 [cytoplasm] + Uridine-5'-Diphosphate-Glucuronate [endoplasmic_reticulum] -> Acetaminophen glucuronide [endoplasmic_reticulum] + H+ [endoplasmic_reticulum] + Uridine Diphosphate [endoplasmic_reticulum]
   Genes: Ugt1a1

1063. Uptake of acetaminophen-glutathione-conjugate into the enterocytes
   acetaminophen-glutathione-conjugate [extracellular] -> acetaminophen-glutathione-conjugate [cytoplasm]

1064. Uptake of acetaminophen-glutathione-conjugate into the enterocytes (reversible)
   acetaminophen-glutathione-conjugate [cytoplasm] -> acetaminophen-glutathione-conjugate [extracellular]

1065. Uptake of acetaminophen-glutathione-conjugate by the hepatocytes
   acetaminophen-glutathione-conjugate [extracellular] + ATP [cytoplasm] + H2O [cytoplasm] + 0.643202 prot_Q9CVX4 [cytoplasm] -> acetaminophen-glutathione-conjugate [cytoplasm] + ADP [cytoplasm] + H+ [cytoplasm] + Orthophosphate [cytoplasm]
   Genes: Abcc3

1066. ACMPGLUTitr
   acetaminophen-glutathione-conjugate [cytoplasm] -> acetaminophen-glutathione-conjugate [endoplasmic_reticulum]

1067. ACMPGLUTitr (reversible)
   acetaminophen-glutathione-conjugate [endoplasmic_reticulum] -> acetaminophen-glutathione-conjugate [cytoplasm]

1068. Efflux of acetaminophen-glutathione-conjugate from enterocytes into portal blood
   acetaminophen-glutathione-conjugate [cytoplasm] + ATP [cytoplasm] + H2O [cytoplasm] + 0.643202 prot_Q9CVX4 [cytoplasm] -> acetaminophen-glutathione-conjugate [extracellular] + ADP [cytoplasm] + H+ [cytoplasm] + Orthophosphate [cytoplasm]
   Genes: Abcc3

1069. Sulphation of acetaminophen in hepatocytes
   acetaminophen/paracetamol + 3'-Phosphoadenylyl Sulfate + 27.6475 prot_D3Z2P8 -> H+ + Adenosine 3,5-Bismonophosphate + sulphate-conjugate-acetaminophen  (cytoplasm)
   Genes: Sult1a1

1070. Efflux of acetaminophen-sulphate into hepatic vein
   ATP [cytoplasm] + H2O [cytoplasm] + 86.4976 prot_Q9CVX4 [cytoplasm] + sulphate-conjugate-acetaminophen [cytoplasm] -> ADP [cytoplasm] + H+ [cytoplasm] + Orthophosphate [cytoplasm] + sulphate-conjugate-acetaminophen [extracellular]
   Genes: Abcc3

1071. Efflux of acetaminophen-sulphate into hepatic vein
   ATP [cytoplasm] + H2O [cytoplasm] + 599.388 prot_E9Q236 [cytoplasm] + sulphate-conjugate-acetaminophen [cytoplasm] -> ADP [cytoplasm] + H+ [cytoplasm] + Orthophosphate [cytoplasm] + sulphate-conjugate-acetaminophen [extracellular]
   Genes: Abcc4

1072. Uptake of acetaminophen by enterocytes
   acetaminophen/paracetamol [extracellular] -> acetaminophen/paracetamol [cytoplasm]

1073. Uptake of acetaminophen by enterocytes (reversible)
   acetaminophen/paracetamol [cytoplasm] -> acetaminophen/paracetamol [extracellular]

1074. Uptake of acetaminophen by the hepatocytes
   acetaminophen/paracetamol [extracellular] + ATP [cytoplasm] + H2O [cytoplasm] + 0.643202 prot_Q9CVX4 [cytoplasm] -> acetaminophen/paracetamol [cytoplasm] + ADP [cytoplasm] + H+ [cytoplasm] + Orthophosphate [cytoplasm]
   Genes: Abcc3

1075. ACMPitr
   acetaminophen/paracetamol [cytoplasm] -> acetaminophen/paracetamol [endoplasmic_reticulum]

1076. ACMPitr (reversible)
   acetaminophen/paracetamol [endoplasmic_reticulum] -> acetaminophen/paracetamol [cytoplasm]

1077. Efflux of acetaminophen by P-gp from the enterocytes into lumen
   acetaminophen/paracetamol [cytoplasm] + ATP [cytoplasm] + H2O [cytoplasm] + 0.672299 prot_A0A0G2JF49 [cytoplasm] -> acetaminophen/paracetamol [extracellular] + ADP [cytoplasm] + H+ [cytoplasm] + Orthophosphate [cytoplasm]
   Genes: Abcb1b

1078. NAPQIhr
   acetaminophen/paracetamol [endoplasmic_reticulum] + H+ [endoplasmic_reticulum] + NADPH [endoplasmic_reticulum] + Oxygen [endoplasmic_reticulum] + 0.912804 prot_standard [cytoplasm] -> 2 H2O [endoplasmic_reticulum] + NADP+ [endoplasmic_reticulum] + NAPQI [endoplasmic_reticulum]

1079. Uptake of allopurinol by the enterocytes
   allopurinol [extracellular] + Sodium [extracellular] + 13.2849 prot_E9PXX9 [cytoplasm] -> allopurinol [cytoplasm] + Sodium [cytoplasm]
   Genes: Slc28a1

1080. Oxidation of allopurinol to oxypurinol in hepatocytes
   allopurinol + H2O + Oxygen + 2.83689 prot_Q3TP30 -> Hydrogen Peroxide + oxypurinol  (cytoplasm)
   Genes: Xdh

1081. Release of oxypurinol into portal blood
   H+ [cytoplasm] + oxypurinol [cytoplasm] -> H+ [extracellular] + oxypurinol [extracellular]

1082. Release of oxypurinol into portal blood (reversible)
   H+ [extracellular] + oxypurinol [extracellular] -> H+ [cytoplasm] + oxypurinol [cytoplasm]

1083. Uptake of oxypurinol by hepatocytes (reversible)
   oxypurinol [cytoplasm] + 0.618532 prot_A0A3B2WD85 [cytoplasm] -> oxypurinol [extracellular]
   Genes: Slc22a7

1084. Uptake of oxypurinol by hepatocytes
   oxypurinol [extracellular] + 0.618532 prot_A0A3B2WD85 [cytoplasm] -> oxypurinol [cytoplasm]
   Genes: Slc22a7

1085. Oxidation of allopurinol to oxypurinol in hepatocytes
   allopurinol + H2O + Oxygen + 1.91106 prot_O54754 -> Hydrogen Peroxide + oxypurinol  (cytoplasm)
   Genes: Aox1

1086. Uptake of allopurinol by the hepatocytes (reversible)
   allopurinol [cytoplasm] + 0.364997 prot_A0A3B2WD85 [cytoplasm] -> allopurinol [extracellular]
   Genes: Slc22a7

1087. Uptake of allopurinol by the enterocytes
   allopurinol [extracellular] + Sodium [extracellular] + 1.45119 prot_C1PHX7 [cytoplasm] -> allopurinol [cytoplasm] + Sodium [cytoplasm]
   Genes: Slc28a2

1088. Uptake of allopurinol by the enterocytes
   allopurinol [extracellular] + Sodium [extracellular] + 0.340291 prot_D6RFS6 [cytoplasm] -> allopurinol [cytoplasm] + Sodium [cytoplasm]
   Genes: Slc28a3

1089. Uptake of allopurinol by the enterocytes
   allopurinol [extracellular] + H+ [extracellular] + 0.340291 prot_D6RFS6 [cytoplasm] -> allopurinol [cytoplasm] + H+ [cytoplasm]
   Genes: Slc28a3

1090. Uptake of allopurinol by the hepatocytes
   allopurinol [extracellular] + 0.364997 prot_A0A3B2WD85 [cytoplasm] -> allopurinol [cytoplasm]
   Genes: Slc22a7

1091. Alternative pathway for formation of AM19 from AM1 in hepatocytes
   AM1 (cyclosporine) [endoplasmic_reticulum] + H+ [endoplasmic_reticulum] + NADPH [endoplasmic_reticulum] + Oxygen [endoplasmic_reticulum] + 0.13059 prot_D3Z707 [cytoplasm] -> AM19 (cyclosporine) [endoplasmic_reticulum] + H2O [endoplasmic_reticulum] + NADP+ [endoplasmic_reticulum]
   Genes: Cyp3a25

1092. AM19CSitr
   AM19 (cyclosporine) [endoplasmic_reticulum] -> AM19 (cyclosporine) [cytoplasm]

1093. AM19CSitr (reversible)
   AM19 (cyclosporine) [cytoplasm] -> AM19 (cyclosporine) [endoplasmic_reticulum]

1094. Efflux of AM19-cyclosporine into bile
   AM19 (cyclosporine) [cytoplasm] + ATP [cytoplasm] + H2O [cytoplasm] -> ADP [cytoplasm] + AM19 (cyclosporine) [extracellular] + H+ [cytoplasm] + Orthophosphate [cytoplasm]

1095. Efflux of AM19-cyclosporine into hepatic vein (reversible)
   AM19 (cyclosporine) [extracellular] -> AM19 (cyclosporine) [cytoplasm]

1096. Efflux of AM19-cyclosporine into hepatic vein
   AM19 (cyclosporine) [cytoplasm] -> AM19 (cyclosporine) [extracellular]

1097. Alternative pathway for formation of AM19 from AM1 in hepatocytes
   AM1 (cyclosporine) [endoplasmic_reticulum] + H+ [endoplasmic_reticulum] + NADPH [endoplasmic_reticulum] + Oxygen [endoplasmic_reticulum] + 0.526455 prot_Q3UW87 [cytoplasm] -> AM19 (cyclosporine) [endoplasmic_reticulum] + H2O [endoplasmic_reticulum] + NADP+ [endoplasmic_reticulum]
   Genes: Cyp3a13

1098. Alternative pathway for formation of AM19 from AM1 in hepatocytes
   AM1 (cyclosporine) [endoplasmic_reticulum] + H+ [endoplasmic_reticulum] + NADPH [endoplasmic_reticulum] + Oxygen [endoplasmic_reticulum] + 0.357375 prot_Q2KHL4 [cytoplasm] -> AM19 (cyclosporine) [endoplasmic_reticulum] + H2O [endoplasmic_reticulum] + NADP+ [endoplasmic_reticulum]
   Genes: Cyp3a16

1099. Alternative pathway for formation of AM19 from AM1 in hepatocytes
   AM1 (cyclosporine) [endoplasmic_reticulum] + H+ [endoplasmic_reticulum] + NADPH [endoplasmic_reticulum] + Oxygen [endoplasmic_reticulum] + 3.34191 prot_Q9EQW4 [cytoplasm] -> AM19 (cyclosporine) [endoplasmic_reticulum] + H2O [endoplasmic_reticulum] + NADP+ [endoplasmic_reticulum]
   Genes: Cyp3a44

1100. Alternative pathway for formation of AM19 from AM1 in hepatocytes
   AM1 (cyclosporine) [endoplasmic_reticulum] + H+ [endoplasmic_reticulum] + NADPH [endoplasmic_reticulum] + Oxygen [endoplasmic_reticulum] + 0.304686 prot_Q3UEN8 [cytoplasm] -> AM19 (cyclosporine) [endoplasmic_reticulum] + H2O [endoplasmic_reticulum] + NADP+ [endoplasmic_reticulum]
   Genes: Cyp3a11

1101. Alternative pathway for formation of AM19 from AM1 in hepatocytes
   AM1 (cyclosporine) [endoplasmic_reticulum] + H+ [endoplasmic_reticulum] + NADPH [endoplasmic_reticulum] + Oxygen [endoplasmic_reticulum] + 0.228801 prot_A0A0G2JE14 [cytoplasm] -> AM19 (cyclosporine) [endoplasmic_reticulum] + H2O [endoplasmic_reticulum] + NADP+ [endoplasmic_reticulum]
   Genes: Cyp3a59

1102. Alternative pathway for formation of AM19 from AM1 in hepatocytes
   AM1 (cyclosporine) [endoplasmic_reticulum] + H+ [endoplasmic_reticulum] + NADPH [endoplasmic_reticulum] + Oxygen [endoplasmic_reticulum] + 1.23229 prot_D3YYZ0 [cytoplasm] -> AM19 (cyclosporine) [endoplasmic_reticulum] + H2O [endoplasmic_reticulum] + NADP+ [endoplasmic_reticulum]
   Genes: Cyp3a57

1103. Alternative pathway for formation of AM19 from AM1 in hepatocytes
   AM1 (cyclosporine) [endoplasmic_reticulum] + H+ [endoplasmic_reticulum] + NADPH [endoplasmic_reticulum] + Oxygen [endoplasmic_reticulum] + 0.224103 prot_Q9JMA7 [cytoplasm] -> AM19 (cyclosporine) [endoplasmic_reticulum] + H2O [endoplasmic_reticulum] + NADP+ [endoplasmic_reticulum]
   Genes: Cyp3a41b

1104. Alternative pathway for formation of AM19 from AM1 in hepatocytes
   AM1 (cyclosporine) [endoplasmic_reticulum] + H+ [endoplasmic_reticulum] + NADPH [endoplasmic_reticulum] + Oxygen [endoplasmic_reticulum] + 0.131597 prot_Q9JMA7 [cytoplasm] -> AM19 (cyclosporine) [endoplasmic_reticulum] + H2O [endoplasmic_reticulum] + NADP+ [endoplasmic_reticulum]
   Genes: Cyp3a41a

1105. Oxidation of AM9 to AM19 (cyclosporine) in hepatocytes
   AM9 (cyclosporine) [endoplasmic_reticulum] + H+ [endoplasmic_reticulum] + NADPH [endoplasmic_reticulum] + Oxygen [endoplasmic_reticulum] + 0.912804 prot_standard [cytoplasm] -> AM19 (cyclosporine) [endoplasmic_reticulum] + H2O [endoplasmic_reticulum] + NADP+ [endoplasmic_reticulum]

1106. Oxidation of AM1c to AM1Ac in hepatocytes (alternative mechanism)
   AM1c (cyclosporine) [endoplasmic_reticulum] + Oxygen [endoplasmic_reticulum] + 0.912804 prot_standard [cytoplasm] -> AM1Ac (cyclosporine) [endoplasmic_reticulum] + H2O [endoplasmic_reticulum] + H+ [endoplasmic_reticulum]

1107. AM1ACCSitr (reversible)
   AM1Ac (cyclosporine) [endoplasmic_reticulum] -> AM1Ac (cyclosporine) [cytoplasm]

1108. AM1ACCSitr
   AM1Ac (cyclosporine) [cytoplasm] -> AM1Ac (cyclosporine) [endoplasmic_reticulum]

1109. Efflux of AM1Ac-cyclosporine into hepatic vein
   AM1Ac (cyclosporine) [cytoplasm] -> AM1Ac (cyclosporine) [extracellular]

1110. Efflux of AM1Ac-cyclosporine into hepatic vein (reversible)
   AM1Ac (cyclosporine) [extracellular] -> AM1Ac (cyclosporine) [cytoplasm]

1111. Formation of AM1A-cyclosporine in hepatocytes
   AM1AL (cyclosporine) [endoplasmic_reticulum] + NADPH [endoplasmic_reticulum] + Oxygen [endoplasmic_reticulum] + 0.912804 prot_standard [cytoplasm] -> AM1A (cyclosporine) [endoplasmic_reticulum] + H2O [endoplasmic_reticulum] + NADP+ [endoplasmic_reticulum]

1112. AM1ACSitr
   AM1A (cyclosporine) [endoplasmic_reticulum] -> AM1A (cyclosporine) [cytoplasm]

1113. AM1ACSitr (reversible)
   AM1A (cyclosporine) [cytoplasm] -> AM1A (cyclosporine) [endoplasmic_reticulum]

1114. Efflux of AM1A-cyclosporine into bile
   AM1A (cyclosporine) [cytoplasm] + ATP [cytoplasm] + H2O [cytoplasm] -> ADP [cytoplasm] + AM1A (cyclosporine) [extracellular] + H+ [cytoplasm] + Orthophosphate [cytoplasm]

1115. Efflux of AM1A (cyclosporine) into portal blood (reversible)
   AM1A (cyclosporine) [extracellular] -> AM1A (cyclosporine) [cytoplasm]

1116. Efflux of AM1A (cyclosporine) into portal blood
   AM1A (cyclosporine) [cytoplasm] -> AM1A (cyclosporine) [extracellular]

1117. Formation of AM1AL-cyclosporine in hepatocytes
   AM1 (cyclosporine) + NADP+ + 0.912804 prot_standard -> AM1AL (cyclosporine) + H+ + NADPH  (cytoplasm)

1118. AM1ALCSitr
   AM1AL (cyclosporine) [cytoplasm] -> AM1AL (cyclosporine) [endoplasmic_reticulum]

1119. AM1ALCSitr (reversible)
   AM1AL (cyclosporine) [endoplasmic_reticulum] -> AM1AL (cyclosporine) [cytoplasm]

1120. Efflux of AM1AL-cyclosporine into bile
   AM1AL (cyclosporine) [cytoplasm] + ATP [cytoplasm] + H2O [cytoplasm] -> ADP [cytoplasm] + AM1AL (cyclosporine) [extracellular] + H+ [cytoplasm] + Orthophosphate [cytoplasm]

1121. Efflux of AM1AL (cyclosporine) into portal blood (reversible)
   AM1AL (cyclosporine) [extracellular] -> AM1AL (cyclosporine) [cytoplasm]

1122. Efflux of AM1AL (cyclosporine) into portal blood
   AM1AL (cyclosporine) [cytoplasm] -> AM1AL (cyclosporine) [extracellular]

1123. Oxidation of AM1c to AM1c9 in hepatocytes (alternative mechanism)
   AM1c (cyclosporine) [endoplasmic_reticulum] + H+ [endoplasmic_reticulum] + NADPH [endoplasmic_reticulum] + Oxygen [endoplasmic_reticulum] + 0.912804 prot_standard [cytoplasm] -> AM1c9 (cyclosporine) [endoplasmic_reticulum] + H2O [endoplasmic_reticulum] + NADP+ [endoplasmic_reticulum]

1124. AM1C9CSitr
   AM1c9 (cyclosporine) [endoplasmic_reticulum] -> AM1c9 (cyclosporine) [cytoplasm]

1125. AM1C9CSitr (reversible)
   AM1c9 (cyclosporine) [cytoplasm] -> AM1c9 (cyclosporine) [endoplasmic_reticulum]

1126. Efflux of AM1c9-cyclosporine into bile
   AM1c9 (cyclosporine) [cytoplasm] + ATP [cytoplasm] + H2O [cytoplasm] -> ADP [cytoplasm] + AM1c9 (cyclosporine) [extracellular] + H+ [cytoplasm] + Orthophosphate [cytoplasm]

1127. Efflux of AM1c9-cyclosporine into hepatic vein (reversible)
   AM1c9 (cyclosporine) [extracellular] -> AM1c9 (cyclosporine) [cytoplasm]

1128. Efflux of AM1c9-cyclosporine into hepatic vein
   AM1c9 (cyclosporine) [cytoplasm] -> AM1c9 (cyclosporine) [extracellular]

1129. Oxidation of cyclosporine to AM1c in hepatocytes
   cyclosporine [endoplasmic_reticulum] + H+ [endoplasmic_reticulum] + NADPH [endoplasmic_reticulum] + Oxygen [endoplasmic_reticulum] + 0.912804 prot_standard [cytoplasm] -> AM1c (cyclosporine) [endoplasmic_reticulum] + H2O [endoplasmic_reticulum] + NADP+ [endoplasmic_reticulum]

1130. AM1CCSitr
   AM1c (cyclosporine) [endoplasmic_reticulum] -> AM1c (cyclosporine) [cytoplasm]

1131. AM1CCSitr (reversible)
   AM1c (cyclosporine) [cytoplasm] -> AM1c (cyclosporine) [endoplasmic_reticulum]

1132. Glucuronidation of AM1c in hepatocytes
   AM1c (cyclosporine) [endoplasmic_reticulum] + 0.912804 prot_standard [cytoplasm] + Uridine-5'-Diphosphate-Glucuronate [endoplasmic_reticulum] -> AM1c-glucuronide (cyclosporine) [endoplasmic_reticulum] + H+ [endoplasmic_reticulum] + Uridine Diphosphate [endoplasmic_reticulum]

1133. AM1CGLCitr (reversible)
   AM1c-glucuronide (cyclosporine) [endoplasmic_reticulum] -> AM1c-glucuronide (cyclosporine) [cytoplasm]

1134. AM1CGLCitr
   AM1c-glucuronide (cyclosporine) [cytoplasm] -> AM1c-glucuronide (cyclosporine) [endoplasmic_reticulum]

1135. Efflux of AM1c-glucuronide into bile
   AM1c-glucuronide (cyclosporine) [cytoplasm] + ATP [cytoplasm] + H2O [cytoplasm] -> ADP [cytoplasm] + AM1c-glucuronide (cyclosporine) [extracellular] + H+ [cytoplasm] + Orthophosphate [cytoplasm]

1136. Efflux of AM1c-cyclosporine into bile
   AM1c (cyclosporine) [cytoplasm] + ATP [cytoplasm] + H2O [cytoplasm] -> ADP [cytoplasm] + AM1c (cyclosporine) [extracellular] + H+ [cytoplasm] + Orthophosphate [cytoplasm]

1137. Efflux of AM1c-cyclosporine into hepatic vein (reversible)
   AM1c (cyclosporine) [extracellular] -> AM1c (cyclosporine) [cytoplasm]

1138. Efflux of AM1c-cyclosporine into hepatic vein
   AM1c (cyclosporine) [cytoplasm] -> AM1c (cyclosporine) [extracellular]

1139. Oxidation of cyclosporine to AM1 in hepatocytes
   cyclosporine [endoplasmic_reticulum] + H+ [endoplasmic_reticulum] + NADPH [endoplasmic_reticulum] + Oxygen [endoplasmic_reticulum] + 0.13059 prot_D3Z707 [cytoplasm] -> AM1 (cyclosporine) [endoplasmic_reticulum] + H2O [endoplasmic_reticulum] + NADP+ [endoplasmic_reticulum]
   Genes: Cyp3a25

1140. AM1CSAitr
   AM1 (cyclosporine) [endoplasmic_reticulum] -> AM1 (cyclosporine) [cytoplasm]

1141. AM1CSAitr (reversible)
   AM1 (cyclosporine) [cytoplasm] -> AM1 (cyclosporine) [endoplasmic_reticulum]

1142. Efflux of AM1 (cyclosporine) into portal blood
   AM1 (cyclosporine) [cytoplasm] -> AM1 (cyclosporine) [extracellular]

1143. Efflux of AM1 (cyclosporine) into portal blood (reversible)
   AM1 (cyclosporine) [extracellular] -> AM1 (cyclosporine) [cytoplasm]